One subsystem of universal_model_io (krotlkpt/D_glgC_FBA), a genome-scale metabolic model of an organism or community that the file does not name: 9 reactions.
The model file names no subsystems; reactions are grouped by the subsystem or pathway that their identifiers have in BiGG, VMH, KEGG or MetaCyc, so a group may be only a fragment of its pathway.

reaction | equation | compartment | EC | gene rule | PMID
FMN dependent monooxygenase  hexanesulfonate | Flavin mononucleotide reduced C17H21N4O9P + Hexanesulfonate C6H13O3S + O2 → FMN C17H19N4O9P + H2O + H+ + Hexanal C6H12O + Sulfite | cytosol | - | - | -
FMN dependent monooxygenase  taurine | Flavin mononucleotide reduced C17H21N4O9P + O2 + Taurine C2H7NO3S → Aminoacetaldehyde C2H5NO + FMN C17H19N4O9P + H2O + H+ + Sulfite | cytosol | - | - | -
FMN dependent monooxygenase  sulfoacetate | Flavin mononucleotide reduced C17H21N4O9P + O2 + Sulfoacetate C2H2O5S → FMN C17H19N4O9P + Glyoxylate + H2O + H+ + Sulfite | cytosol | - | - | -
FMN dependent monooxygenase  isethionate | Flavin mononucleotide reduced C17H21N4O9P + Isethionate C2H5O4S + O2 → FMN C17H19N4O9P + Glycolaldehyde + H2O + H+ + Sulfite | cytosol | - | - | -
FmnRD dependent monooxygenase  methanesulfonate | Flavin mononucleotide reduced C17H21N4O9P + Methanesulfonate + O2 → Formaldehyde + FMN C17H19N4O9P + H2O + H+ + Sulfite | cytosol | - | - | -
FMN dependent monooxygenase  ethanesulfonate | Ethanesulfonate C2H5O3S + Flavin mononucleotide reduced C17H21N4O9P + O2 → Acetaldehyde + FMN C17H19N4O9P + H2O + H+ + Sulfite | cytosol | - | - | -
FMN dependent monooxygenase  butanesulfonate | Butanesulfonate C4H9O3S + Flavin mononucleotide reduced C17H21N4O9P + O2 → Butanal C4H8O + FMN C17H19N4O9P + H2O + H+ + Sulfite | cytosol | - | - | -
Sulfite reductase  NADPH2 | 3 H2O + Hydrogen sulfide + 3 NADP+ → 4 H+ + 3 NADPH + Sulfite | cytosol | 1.8.1.2 | - | -
Trimetaphosphate hydrolase | H2O + Trimetaphosphate P3O9 → H+ + Inorganic triphosphate | cytosol | - | - | -

Subsystem: Phosphate and sulfur